De Novo Triacylglycerol Biosynthesis TG(16:0/20:0/18:0) (SMP0017693, PW018568)

Organism: Homo sapiens
Category: Metabolic

Description
A triglyceride (TG, triacylglycerol, TAG, or triacylglyceride) is an ester derived from glycerol and three fatty acids. Triglycerides are the main constituents of body fat in humans and other animals, as well as vegetable fat. They are also present in the blood to enable the bidirectional transference of adipose fat and blood glucose from the liver, and are a major component of human skin oils. (Wikipedia) De novo biosynthesis of triglycerides is also known as the phosphatidic acid pathway, and it is mainly associated with the liver and adipose tissue. All membrane-localized enzymes are coloured dark green in the image. First, dihydroxyacetone phosphate (or glycerone phosphate) from glycolysis is used by the cytosolic enzyme glycerol-3-phosphate dehydrogenase [NAD(+)] to synthesize sn-glycerol 3-phosphate. Second, the mitochondrial outer membrane enzyme glycerol-3-phosphate acyltransferase esterifies an acyl-group to the sn-1 position of sn-glycerol 3-phosphate to form 1-acyl-sn-glycerol 3-phosphate (lysophosphatidic acid or LPA). The next three steps are localized to the endoplasmic reticulum membrane. The enzyme 1-acyl-sn-glycerol-3-phosphate acyltransferase converts LPA into phosphatidic acid (1,2-diacyl-sn-glycerol 3-phosphate) by esterifying an acyl-group to the sn-2 position of the glycerol backbone. Next, magnesium-dependent phosphatidate phosphatase catalyzes the conversion of phosphatidic acid into diacylglycerol. Last, the enzyme diacylglycerol O-acyltransferase synthesizes triacylglycerol from diacylglycerol and a fatty acyl-CoA.

Proteins
1-acyl-sn-glycerol-3-phosphate acyltransferase alpha (AGPAT1, Q99943); Diacylglycerol O-acyltransferase 1 (DGAT1, O75907); Glycerol-3-phosphate acyltransferase 1, mitochondrial (GPAM, Q9HCL2); Glycerol-3-phosphate dehydrogenase [NAD(+)], cytoplasmic (GPD1, P21695); Phosphatidate phosphatase LPIN1 (LPIN1, Q14693)

Metabolites
Coenzyme A; DG(16:0/20:0/0:0); Dihydroxyacetone phosphate; Eicosanoyl-CoA; Glycerol 3-phosphate; Hydrogen Ion; LPA(16:0/0:0); NAD; NADH; PA(16:0/20:0); Palmityl-CoA; Phosphate; Stearoyl-CoA; TG(16:0/20:0/18:0); Water

Steps
1. NADH + Dihydroxyacetone phosphate + Hydrogen Ion => NAD + Glycerol 3-phosphate; catalysed by Glycerol-3-phosphate dehydrogenase [NAD(+)], cytoplasmic (GPD1)
2. Palmityl-CoA + Glycerol 3-phosphate => Coenzyme A + LPA(16:0/0:0); catalysed by Glycerol-3-phosphate acyltransferase 1, mitochondrial (GPAM)
3. Eicosanoyl-CoA + LPA(16:0/0:0) => Coenzyme A + PA(16:0/20:0); catalysed by 1-acyl-sn-glycerol-3-phosphate acyltransferase alpha (AGPAT1)
4. Water + PA(16:0/20:0) => DG(16:0/20:0/0:0) + Phosphate; catalysed by Phosphatidate phosphatase LPIN1 (LPIN1)
5. DG(16:0/20:0/0:0) + Stearoyl-CoA => Coenzyme A + TG(16:0/20:0/18:0); catalysed by Diacylglycerol O-acyltransferase 1 (DGAT1)

Linked pathways
Glycolysis via Dihydroxyacetone phosphate

References
PMID 18238778, PMID 21873652, PMID 16214399, PMID 8944226, PMID 24549054, PMID 7772607, PMID 14702039, PMID 17974005